One subsystem of Ruminococcus torques ATCC 27756 (Venkateshwaran-32/microbiome_butyrate_production_research-), a genome-scale metabolic model of [Ruminococcus] torques ATCC 27756: 3 reactions and 1 gene.

- Adenine + 5-Phospho-alpha-D-ribose 1-diphosphate → AMP + Diphosphate in the cytoplasm. Adenine Phosphoribosyltransferase (EC 2.4.2.7, 2.4.2.8), no gene assigned. KEGG R00190.
- Guanine + 5-Phospho-alpha-D-ribose 1-diphosphate → GMP + Diphosphate in the cytoplasm. Guanine Phosphoribosyltransferase (EC 2.4.2.22, 2.4.2.7, 2.4.2.8), encoded by 411460.6.peg.1029. KEGG R01229.
- Hypoxanthine + 5-Phospho-alpha-D-ribose 1-diphosphate → IMP + Diphosphate in the cytoplasm. Hypoxanthine Phosphoribosyltransferase (Hypoxanthine) (EC 2.4.2.8), encoded by 411460.6.peg.1029. KEGG R01132.

Subsystem: Nucleotide salvage pathway